Degradation of aromatic compounds - Mycobacterium xenopi
KEGG pathway mxe01220
Organism: Mycobacterium xenopi (Prokaryotes > Bacteria > Actinomycetota > Mycobacterium)
Projected from a reference pathway through KEGG orthologs, so not all of it need apply to this organism.
Class: Pathway map

Microorganisms are known to be capable of degrading diverse chemical substances including man-made chemicals in the environment that are mostly aromatic compounds. This diagram illustrates combination patterns of reaction modules for biodegradation of aromatic compounds, consisting of three main types of ring dihydroxylation modules, followed by meta- or ortho-cleavage modules, together with an optional preprocessing module for converting methyl group to carboxyl group on the aromatic ring.

Trans-cinnamate degradation, trans-cinnamate => acetyl-CoA (module M00545, complete in this genome):
1) trans-Cinnamate => cis-3-(3-Carboxyethenyl)-3,5-cyclohexadiene-1,2-diol. trans-Cinnamate + Oxygen + NADH + H+ <=> cis-3-(3-Carboxyethenyl)-3,5-cyclohexadiene-1,2-diol + NAD+ (R06783, EC 1.14.12.19). Catalysed by 3-phenylpropionate/trans-cinnamate dioxygenase ferredoxin reductase component: MYXE_25480.
2) cis-3-(3-Carboxyethenyl)-3,5-cyclohexadiene-1,2-diol => trans-2,3-Dihydroxycinnamate. Reaction R06785. No gene is listed for this step.
3) From the substrate of step 1: trans-Cinnamate => trans-3-Hydroxycinnamate. Reaction R06781. No gene is listed for this step.
4) trans-3-Hydroxycinnamate => trans-2,3-Dihydroxycinnamate. trans-3-Hydroxycinnamate + Oxygen + NADH + H+ <=> trans-2,3-Dihydroxycinnamate + H2O + NAD+ (R06787, EC 1.14.13.127). Catalysed by 3-(3-hydroxy-phenyl)propionate hydroxylase: mhpA (MYXE_10000).
5) trans-2,3-Dihydroxycinnamate => 2-Hydroxy-6-ketononatrienedioate. trans-2,3-Dihydroxycinnamate + Oxygen <=> 2-Hydroxy-6-ketononatrienedioate (R06788, EC 1.13.11.16). Catalysed by 2,3-dihydroxyphenylpropionate 1,2-dioxygenase: mhpB (MYXE_09040), MYXE_10040.
6) 2-Hydroxy-6-ketononatrienedioate => 2-Hydroxy-2,4-pentadienoate. 2-Hydroxy-6-ketononatrienedioate + H2O <=> 2-Hydroxy-2,4-pentadienoate + Fumarate (R06789, EC 3.7.1.14). Catalysed by 2-hydroxy-6-oxonona-2,4-dienedioate hydrolase: MYXE_09990, MYXE_10990.
7) 2-Hydroxy-2,4-pentadienoate => 4-Hydroxy-2-oxopentanoate. 2-Hydroxy-2,4-pentadienoate + H2O <=> 4-Hydroxy-2-oxopentanoate (R02601, EC 4.2.1.80). Catalysed by 2-keto-4-pentenoate hydratase: hsaE (MYXE_06130).
8) 4-Hydroxy-2-oxopentanoate => Acetaldehyde. Acetaldehyde + Pyruvate <=> 4-Hydroxy-2-oxopentanoate (R00750, EC 4.1.3.39). Catalysed by 4-hydroxy 2-oxovalerate aldolase: MYXE_06150.
9) Acetaldehyde => Acetyl-CoA. Acetaldehyde + CoA + NAD+ <=> Acetyl-CoA + NADH + H+ (R00228, EC 1.2.1.10). Catalysed by acetaldehyde dehydrogenase: mhpF (MYXE_06140).

Further reactions:
E-Phenylitaconyl-CoA => (2S)-[(R)-Hydroxy(phenyl)methyl]succinyl-CoA. E-Phenylitaconyl-CoA + H2O <=> (2S)-[(R)-Hydroxy(phenyl)methyl]succinyl-CoA (R05599, EC 4.2.1.180). Catalysed by (E)-benzylidenesuccinyl-CoA hydratase: paaG_1 (MYXE_08760).
2-Hydroxycyclohexane-1-carbonyl-CoA => 2-Oxocyclohexane-1-carbonyl-CoA. 2-Hydroxycyclohexane-1-carbonyl-CoA + NAD+ <=> 2-Oxocyclohexane-1-carbonyl-CoA + NADH + H+ (R05582, EC 1.1.1.-). Catalysed by 2-hydroxycyclohexanecarboxyl-CoA dehydrogenase: MYXE_11090, MYXE_44160.
Succinate + 2-Hydroxy-2,4-pentadienoate => 2-Hydroxy-6-oxonona-2,4-diene-1,9-dioate. 2-Hydroxy-2,4-pentadienoate + Succinate <=> 2-Hydroxy-6-oxonona-2,4-diene-1,9-dioate + H2O (R02603, EC 3.7.1.14). Catalysed by 2-hydroxy-6-oxonona-2,4-dienedioate hydrolase: MYXE_09990, MYXE_10990.
3,4-Dihydroxybenzoate => 3-Carboxy-cis,cis-muconate. 3,4-Dihydroxybenzoate + Oxygen <=> 3-Carboxy-cis,cis-muconate (R01631, EC 1.13.11.3). Catalysed by protocatechuate 3,4-dioxygenase, alpha subunit: pcaG (MYXE_30340); protocatechuate 3,4-dioxygenase, beta subunit: pcaH (MYXE_30350).
3-Carboxy-cis,cis-muconate => 2-Carboxy-2,5-dihydro-5-oxofuran-2-acetate. 2-Carboxy-2,5-dihydro-5-oxofuran-2-acetate <=> 3-Carboxy-cis,cis-muconate (R03307, EC 5.5.1.2). Catalysed by 3-carboxy-cis,cis-muconate cycloisomerase: pcaB (MYXE_30330).
2-Carboxy-2,5-dihydro-5-oxofuran-2-acetate => 2-Oxo-2,3-dihydrofuran-5-acetate. 2-Carboxy-2,5-dihydro-5-oxofuran-2-acetate <=> 2-Oxo-2,3-dihydrofuran-5-acetate + CO2 (R03470, EC 4.1.1.44). Catalysed by 4-carboxymuconolactone decarboxylase: MYXE_06950, MYXE_10750, MYXE_12420, pcaC_2 (MYXE_35430).
Cyclohexanone => epsilon-Caprolactone. Cyclohexanone + Oxygen + NADPH + H+ <=> epsilon-Caprolactone + NADP+ + H2O (R02231, EC 1.14.13.22). Catalysed by cyclohexanone monooxygenase: MYXE_48140.
3,4-Dihydroxy-9,10-secoandrosta-1,3,5(10)-triene-9,17-dione => 3-Hydroxy-5,9,17-trioxo-4,5:9,10-disecoandrosta-1(10),2-dien-4-oate. 3,4-Dihydroxy-9,10-secoandrosta-1,3,5(10)-triene-9,17-dione + Oxygen <=> 3-Hydroxy-5,9,17-trioxo-4,5:9,10-disecoandrosta-1(10),2-dien-4-oate (R04597, EC 1.13.11.25). Catalysed by 3,4-dihydroxy-9,10-secoandrosta-1,3,5(10)-triene-9,17-dione 4,5-dioxygenase: hsaC (MYXE_05080), MYXE_06660.
3-Hydroxy-5,9,17-trioxo-4,5:9,10-disecoandrosta-1(10),2-dien-4-oate => 3-[(3aS,4S,7aS)-7a-Methyl-1,5-dioxo-octahydro-1H-inden-4-yl]propanoate. 3-Hydroxy-5,9,17-trioxo-4,5:9,10-disecoandrosta-1(10),2-dien-4-oate + H2O <=> 3-[(3aS,4S,7aS)-7a-Methyl-1,5-dioxo-octahydro-1H-inden-4-yl]propanoate + (2Z,4Z)-2-Hydroxyhexa-2,4-dienoate (R09883, EC 3.7.1.17). Catalysed by 4,5:9,10-diseco-3-hydroxy-5,9,17-trioxoandrosta-1(10),2-diene-4-oate hydrolase: bphD (MYXE_05070).
3-(3-Hydroxyphenyl)propanoic acid => 3-(2,3-Dihydroxyphenyl)propanoate. 3-(3-Hydroxyphenyl)propanoic acid + Oxygen + NADH + H+ <=> 3-(2,3-Dihydroxyphenyl)propanoate + H2O + NAD+ (R06786, EC 1.14.13.127). Catalysed by 3-(3-hydroxy-phenyl)propionate hydroxylase: mhpA.
3-(2,3-Dihydroxyphenyl)propanoate => 2-Hydroxy-6-oxonona-2,4-diene-1,9-dioate. 3-(2,3-Dihydroxyphenyl)propanoate + Oxygen <=> 2-Hydroxy-6-oxonona-2,4-diene-1,9-dioate (R04376, EC 1.13.11.16). Catalysed by 2,3-dihydroxyphenylpropionate 1,2-dioxygenase: mhpB, MYXE_10040.
Phenylpropanoate => cis-3-(Carboxy-ethyl)-3,5-cyclo-hexadiene-1,2-diol. Phenylpropanoate + Oxygen + NADH + H+ <=> cis-3-(Carboxy-ethyl)-3,5-cyclo-hexadiene-1,2-diol + NAD+ (R06782, EC 1.14.12.19). Catalysed by 3-phenylpropionate/trans-cinnamate dioxygenase ferredoxin reductase component: MYXE_25480.
1-Hydroxymethylnaphthalene => 1-Naphthaldehyde. 1-Hydroxymethylnaphthalene + NAD+ <=> 1-Naphthaldehyde + NADH + H+ (R06917, EC 1.1.1.1). Catalysed by S-(hydroxymethyl)glutathione dehydrogenase / alcohol dehydrogenase: adhB (MYXE_06840), MYXE_21000, MYXE_47060; alcohol dehydrogenase, propanol-preferring: adhA (MYXE_25530).
(2-Naphthyl)methanol => 2-Naphthaldehyde. (2-Naphthyl)methanol + NAD+ <=> 2-Naphthaldehyde + NADH + H+ (R06927, EC 1.1.1.1). Catalysed by S-(hydroxymethyl)glutathione dehydrogenase / alcohol dehydrogenase: adhB, MYXE_21000, MYXE_47060; alcohol dehydrogenase, propanol-preferring: adhA.

Modules complete in this genome:
Trans-cinnamate degradation, trans-cinnamate => acetyl-CoA (M00545)
